One subsystem of akk_GCF_018847135.1 (Zhangjyfree/fast-mic-manuscript), a genome-scale metabolic model of an organism or community that the file does not name: 5 reactions and 4 genes.

1. L-methionine methanethiol-lyase (deaminating;2-oxobutanoate-forming), EC 4.4.1.11
   H2O + L-Methionine -> NH3 + MTTL + 2-Oxobutyrate  (cytosol)
   Genes: NZ_CP072025_1_2184 or NZ_CP072025_1_925

2. Selenomethionine methanethiol-lyase (deaminating), EC 4.4.1.1, 4.4.1.28
   H2O + Selenomethionine <-> NH3 + 2-Oxobutyrate + Methaneselenol  (cytosol)
   Genes: NZ_CP072025_1_2184 or NZ_CP072025_1_2198 or NZ_CP072025_1_2418 or NZ_CP072025_1_925

3. L-methionine methanethiol-lyase, EC 4.4.1.11
   L-Methionine <-> MTTL + 2-Aminobut-2-enoate  (cytosol)
   Genes: NZ_CP072025_1_2184 or NZ_CP072025_1_925

4. 2-Aminobut-2-enoate aminohydrolase (spontaneous), EC 4.4.1.1, 4.4.1.28
   H2O + 2-Aminobut-2-enoate -> NH3 + 2-Oxobutyrate  (cytosol)
   Genes: NZ_CP072025_1_2184 or NZ_CP072025_1_2198 or NZ_CP072025_1_2418 or NZ_CP072025_1_925

5. 2-iminopropanoate deaminase, EC 3.5.99.10
   H2O + 2-iminiopropanoate -> Pyruvate + NH3  (cytosol)

Genes: NZ_CP072025_1_2184, NZ_CP072025_1_925, NZ_CP072025_1_2198, NZ_CP072025_1_2418

Subsystem: L-methionine degradation II